Pathway: Tyrosine metabolism - Halomonas sp. XH26
KEGG pathway haxh00350
Organism: Halomonas sp. XH26 (Prokaryotes > Bacteria > other Gammaproteobacteria > Halomonas)
Projected from a reference pathway through KEGG orthologs, so not all of it need apply to this organism.
Only part of this genome's gene assignments is listed here.
Class: Metabolism > Amino acid metabolism

Reactions
- 4-Maleylacetoacetate <=> 4-Fumarylacetoacetate (R03181, EC 5.2.1.2). Catalysed by maleylacetoacetate isomerase: maiA (J4377_17065).
- 3,4-Dihydroxyphenylethyleneglycol <=> 3,4-Dihydroxymandelaldehyde. 3,4-Dihydroxyphenylethyleneglycol + NAD+ <=> 3,4-Dihydroxymandelaldehyde + NADH + H+ (R04880, EC 1.1.1.1). Catalysed by alcohol dehydrogenase, propanol-preferring: adhP (J4377_14325).
